# Valine, leucine and isoleucine degradation - Pseudonocardia sp. EC080610-09
KEGG pathway pseq00280
Organism: Pseudonocardia sp. EC080610-09 (Prokaryotes > Bacteria > Actinomycetota > Pseudonocardia)
Projected from a reference pathway through KEGG orthologs, so not all of it need apply to this organism.
Class: Metabolism > Amino acid metabolism

Leucine degradation, leucine => acetoacetate + acetyl-CoA (module M00036, complete in this genome)
Step 1: L-Leucine <=> 4-Methyl-2-oxopentanoate. L-Leucine + 2-Oxoglutarate <=> 4-Methyl-2-oxopentanoate + L-Glutamate (R01090, EC 2.6.1.42). Catalysed by branched-chain amino acid aminotransferase: AD006_14935.
Step 2: 4-Methyl-2-oxopentanoate + Enzyme N6-(lipoyl)lysine => [Dihydrolipoyllysine-residue (2-methylpropanoyl)transferase] S-(3-methylbutanoyl)dihydrolipoyllysine. 4-Methyl-2-oxopentanoate + Thiamin diphosphate <=> 3-Methyl-1-hydroxybutyl-ThPP + CO2 (R07601, EC 1.2.4.4). Catalysed by 2-oxoisovalerate dehydrogenase E1 component subunit alpha: AD006_05940; 2-oxoisovalerate dehydrogenase E1 component subunit beta: AD006_05945. Then: 3-Methyl-1-hydroxybutyl-ThPP + Enzyme N6-(lipoyl)lysine <=> [Dihydrolipoyllysine-residue (2-methylpropanoyl)transferase] S-(3-methylbutanoyl)dihydrolipoyllysine + Thiamin diphosphate (R07602, EC 1.2.4.4). Catalysed by 2-oxoisovalerate dehydrogenase E1 component subunit alpha: AD006_05940; 2-oxoisovalerate dehydrogenase E1 component subunit beta: AD006_05945.
Step 3: [Dihydrolipoyllysine-residue (2-methylpropanoyl)transferase] S-(3-methylbutanoyl)dihydrolipoyllysine => 3-Methylbutanoyl-CoA + Enzyme N6-(dihydrolipoyl)lysine. 3-Methylbutanoyl-CoA + Enzyme N6-(dihydrolipoyl)lysine <=> CoA + [Dihydrolipoyllysine-residue (2-methylpropanoyl)transferase] S-(3-methylbutanoyl)dihydrolipoyllysine (R04097, EC 2.3.1.168). Catalysed by 2-oxoisovalerate dehydrogenase E2 component (dihydrolipoyl transacylase): AD006_05950.
Step 4: Enzyme N6-(dihydrolipoyl)lysine => Enzyme N6-(lipoyl)lysine. Enzyme N6-(dihydrolipoyl)lysine + NAD+ <=> Enzyme N6-(lipoyl)lysine + NADH + H+ (R07618, EC 1.8.1.4). Catalysed by dihydrolipoyl dehydrogenase: AD006_18760, AD006_14900.
Step 5: From the product of step 3: 3-Methylbutanoyl-CoA => 3-Methylcrotonyl-CoA. 3-Methylbutanoyl-CoA + FAD <=> 3-Methylcrotonyl-CoA + FADH2 (R04095, EC 1.3.8.7). Catalysed by acyl-CoA dehydrogenase: AD006_08455, AD006_15695, AD006_00390, AD006_28705, AD006_20165, AD006_16065, AD006_07545, AD006_17235, AD006_17630, AD006_18505, AD006_32105, AD006_28485, AD006_05350, AD006_28220.
Step 6: 3-Methylcrotonyl-CoA => 3-Methylglutaconyl-CoA. ATP + 3-Methylcrotonyl-CoA + HCO3- <=> ADP + Orthophosphate + 3-Methylglutaconyl-CoA (R04138, EC 6.4.1.4). Catalysed by 3-methylcrotonyl-CoA carboxylase alpha subunit: AD006_07015; 3-methylcrotonyl-CoA carboxylase beta subunit: AD006_07010.
Step 7: 3-Methylglutaconyl-CoA <=> (S)-3-Hydroxy-3-methylglutaryl-CoA. (S)-3-Hydroxy-3-methylglutaryl-CoA <=> 3-Methylglutaconyl-CoA + H2O (R02085, EC 4.2.1.18). Catalysed by methylglutaconyl-CoA hydratase: AD006_29180, AD006_13665.
Step 8: (S)-3-Hydroxy-3-methylglutaryl-CoA => Acetoacetate. (S)-3-Hydroxy-3-methylglutaryl-CoA <=> Acetyl-CoA + Acetoacetate (R01360, EC 4.1.3.4). Catalysed by hydroxymethylglutaryl-CoA lyase: AD006_15610, AD006_30740, AD006_26810, AD006_32175, AD006_10165, AD006_28315.

Propanoyl-CoA metabolism, propanoyl-CoA => succinyl-CoA (module M00741, complete in this genome)
Step 1: Propanoyl-CoA => (S)-Methylmalonyl-CoA. ATP + Propanoyl-CoA + HCO3- <=> ADP + Orthophosphate + (S)-Methylmalonyl-CoA (R01859, EC 6.4.1.3). Catalysed by acetyl-CoA/propionyl-CoA/long-chain acyl-CoA carboxylase, biotin carboxylase, biotin carboxyl carrier protein: AD006_00340, AD006_10090; propionyl-CoA/long-chain acyl-CoA carboxylase carboxyl transferase subunit: AD006_10150; acyl-CoA carboxylase epsilon subunit: AD006_10145.
Step 2: (S)-Methylmalonyl-CoA <=> (R)-Methylmalonyl-CoA. (R)-Methylmalonyl-CoA <=> (S)-Methylmalonyl-CoA (R02765, EC 5.1.99.1). Catalysed by methylmalonyl-CoA/ethylmalonyl-CoA epimerase: AD006_11100.
Step 3: (R)-Methylmalonyl-CoA <=> Succinyl-CoA (R00833, EC 5.4.99.2). Catalysed by methylmalonyl-CoA mutase: AD006_20180, AD006_20185.

Further reactions
L-Leucine <=> 4-Methyl-2-oxopentanoate. L-Leucine + H2O + NAD+ <=> 4-Methyl-2-oxopentanoate + Ammonia + NADH + H+ (R01088, EC 1.4.1.9). Catalysed by leucine dehydrogenase: AD006_07590.
3-Methyl-2-oxobutanoic acid + Thiamin diphosphate => 2-Methyl-1-hydroxypropyl-ThPP. 3-Methyl-2-oxobutanoic acid + Thiamin diphosphate <=> 2-Methyl-1-hydroxypropyl-ThPP + CO2 (R07599, EC 1.2.4.4). Catalysed by 2-oxoisovalerate dehydrogenase E1 component subunit alpha: AD006_05940; 2-oxoisovalerate dehydrogenase E1 component subunit beta: AD006_05945.
2-Methyl-1-hydroxypropyl-ThPP + Enzyme N6-(lipoyl)lysine <=> [Dihydrolipoyllysine-residue (2-methylpropanoyl)transferase] S-(2-methylpropanoyl)dihydrolipoyllysine + Thiamin diphosphate (R07600, EC 1.2.4.4). Catalysed by 2-oxoisovalerate dehydrogenase E1 component subunit alpha: AD006_05940; 2-oxoisovalerate dehydrogenase E1 component subunit beta: AD006_05945.
(S)-3-Methyl-2-oxopentanoic acid + Thiamin diphosphate => 2-Methyl-1-hydroxybutyl-ThPP. (S)-3-Methyl-2-oxopentanoic acid + Thiamin diphosphate <=> 2-Methyl-1-hydroxybutyl-ThPP + CO2 (R07603, EC 1.2.4.4). Catalysed by 2-oxoisovalerate dehydrogenase E1 component subunit alpha: AD006_05940; 2-oxoisovalerate dehydrogenase E1 component subunit beta: AD006_05945.
Enzyme N6-(lipoyl)lysine + 2-Methyl-1-hydroxybutyl-ThPP => [Dihydrolipoyllysine-residue (2-methylpropanoyl)transferase] S-(2-methylbutanoyl)dihydrolipoyllysine + Thiamin diphosphate. 2-Methyl-1-hydroxybutyl-ThPP + Enzyme N6-(lipoyl)lysine <=> [Dihydrolipoyllysine-residue (2-methylpropanoyl)transferase] S-(2-methylbutanoyl)dihydrolipoyllysine + Thiamin diphosphate (R07604, EC 1.2.4.4). Catalysed by 2-oxoisovalerate dehydrogenase E1 component subunit alpha: AD006_05940; 2-oxoisovalerate dehydrogenase E1 component subunit beta: AD006_05945.
[Dihydrolipoyllysine-residue (2-methylpropanoyl)transferase] S-(2-methylbutanoyl)dihydrolipoyllysine => (S)-2-Methylbutanoyl-CoA + Enzyme N6-(dihydrolipoyl)lysine. (S)-2-Methylbutanoyl-CoA + Enzyme N6-(dihydrolipoyl)lysine <=> CoA + [Dihydrolipoyllysine-residue (2-methylpropanoyl)transferase] S-(2-methylbutanoyl)dihydrolipoyllysine (R03174, EC 2.3.1.168). Catalysed by 2-oxoisovalerate dehydrogenase E2 component (dihydrolipoyl transacylase): AD006_05950.
(S)-2-Methylbutanoyl-CoA => 2-Methylbut-2-enoyl-CoA. (S)-2-Methylbutanoyl-CoA + Acceptor <=> 2-Methylbut-2-enoyl-CoA + Reduced acceptor (R03172, EC 1.3.8.5, 1.3.8.7). Catalysed by acyl-CoA dehydrogenase: AD006_08455, AD006_15695, AD006_00390, AD006_28705, AD006_20165, AD006_16065, AD006_07545, AD006_17235, AD006_17630, AD006_18505, AD006_32105, AD006_28485, AD006_05350, AD006_28220; short-chain 2-methylacyl-CoA dehydrogenase: AD006_07020.
2-Methylbut-2-enoyl-CoA => (2S,3S)-3-Hydroxy-2-methylbutanoyl-CoA. (2S,3S)-3-Hydroxy-2-methylbutanoyl-CoA <=> 2-Methylbut-2-enoyl-CoA + H2O (R04204, EC 4.2.1.17). Catalysed by enoyl-CoA hydratase: AD006_08995, AD006_11245, AD006_20125; 3-hydroxyacyl-CoA dehydrogenase / enoyl-CoA hydratase / 3-hydroxybutyryl-CoA epimerase: AD006_02565, AD006_31835.
(2S,3S)-3-Hydroxy-2-methylbutanoyl-CoA <=> 2-Methylacetoacetyl-CoA. (2S,3S)-3-Hydroxy-2-methylbutanoyl-CoA + NAD+ <=> 2-Methylacetoacetyl-CoA + NADH + H+ (R04203, EC 1.1.1.35). Catalysed by 3-hydroxyacyl-CoA dehydrogenase / enoyl-CoA hydratase / 3-hydroxybutyryl-CoA epimerase: AD006_02565, AD006_31835.
2-Methylacetoacetyl-CoA => Propanoyl-CoA + Acetyl-CoA. Propanoyl-CoA + Acetyl-CoA <=> CoA + 2-Methylacetoacetyl-CoA (R00927, EC 2.3.1.16). Catalysed by acetyl-CoA acyltransferase: AD006_15935, AD006_27340, AD006_31680, AD006_28160.
Acetyl-CoA <=> Acetoacetyl-CoA. 2 Acetyl-CoA <=> CoA + Acetoacetyl-CoA (R00238, EC 2.3.1.16, 2.3.1.9). Catalysed by acetyl-CoA C-acetyltransferase: AD006_01645, AD006_11105, AD006_06850, AD006_02570, AD006_07070, AD006_31840, AD006_31865, AD006_04925, AD006_31950, AD006_32025; acetyl-CoA acyltransferase: AD006_15935, AD006_27340, AD006_31680, AD006_28160.
[Dihydrolipoyllysine-residue (2-methylpropanoyl)transferase] S-(2-methylpropanoyl)dihydrolipoyllysine => 2-Methylpropanoyl-CoA + Enzyme N6-(dihydrolipoyl)lysine. 2-Methylpropanoyl-CoA + Enzyme N6-(dihydrolipoyl)lysine <=> CoA + [Dihydrolipoyllysine-residue (2-methylpropanoyl)transferase] S-(2-methylpropanoyl)dihydrolipoyllysine (R02662, EC 2.3.1.168). Catalysed by 2-oxoisovalerate dehydrogenase E2 component (dihydrolipoyl transacylase): AD006_05950.
2-Methylpropanoyl-CoA => 2-Methylprop-2-enoyl-CoA. 2-Methylpropanoyl-CoA + Acceptor <=> 2-Methylprop-2-enoyl-CoA + Reduced acceptor (R02661, EC 1.3.8.5, 1.3.8.7). Catalysed by acyl-CoA dehydrogenase: AD006_08455, AD006_15695, AD006_00390, AD006_28705, AD006_20165, AD006_16065, AD006_07545, AD006_17235, AD006_17630, AD006_18505, AD006_32105, AD006_28485, AD006_05350, AD006_28220; short-chain 2-methylacyl-CoA dehydrogenase: AD006_07020.
2-Methylprop-2-enoyl-CoA => (S)-3-Hydroxyisobutyryl-CoA. 2-Methylprop-2-enoyl-CoA + H2O <=> (S)-3-Hydroxyisobutyryl-CoA (R04224, EC 4.2.1.17). Catalysed by enoyl-CoA hydratase: AD006_08995, AD006_11245, AD006_20125; 3-hydroxyacyl-CoA dehydrogenase / enoyl-CoA hydratase / 3-hydroxybutyryl-CoA epimerase: AD006_02565, AD006_31835.
(S)-3-Hydroxyisobutyrate <=> (S)-Methylmalonate semialdehyde. (S)-3-Hydroxyisobutyrate + NAD+ <=> (S)-Methylmalonate semialdehyde + NADH + H+ (R05066, EC 1.1.1.31). Catalysed by 3-hydroxyisobutyrate dehydrogenase: AD006_00280, AD006_02125.
(S)-Methylmalonate semialdehyde => Methylmalonate. (S)-Methylmalonate semialdehyde + NAD+ + H2O <=> Methylmalonate + NADH + H+ (R03869, EC 1.2.1.3). Catalysed by aldehyde dehydrogenase (NAD+): AD006_19645, AD006_12085, AD006_19035, AD006_00165, AD006_00235, AD006_12515, AD006_30935, AD006_04150.
3-Methylcrotonyl-CoA <=> 3-Hydroxyisovaleryl-CoA. 3-Hydroxyisovaleryl-CoA <=> 3-Methylcrotonyl-CoA + H2O (R04137, EC 4.2.1.17). Catalysed by enoyl-CoA hydratase: AD006_08995, AD006_11245, AD006_20125; 3-hydroxyacyl-CoA dehydrogenase / enoyl-CoA hydratase / 3-hydroxybutyryl-CoA epimerase: AD006_02565, AD006_31835.
Acetoacetate <=> Acetoacetyl-CoA. Succinyl-CoA + Acetoacetate <=> Succinate + Acetoacetyl-CoA (R00410, EC 2.8.3.5). Catalysed by 3-oxoacid CoA-transferase subunit A: AD006_29170, AD006_14740; 3-oxoacid CoA-transferase subunit B: AD006_29175, AD006_14735.
Acetoacetate => Acetoacetyl-CoA. ATP + Acetoacetate + CoA <=> AMP + Diphosphate + Acetoacetyl-CoA (R01357, EC 6.2.1.16). Catalysed by acetoacetyl-CoA synthetase: AD006_07340, AD006_30785, AD006_04585, AD006_28320.
L-Valine <=> 3-Methyl-2-oxobutanoic acid. L-Valine + 2-Oxoglutarate <=> 3-Methyl-2-oxobutanoic acid + L-Glutamate (R01214, EC 2.6.1.42). Catalysed by branched-chain amino acid aminotransferase: AD006_14935.
L-Valine <=> 3-Methyl-2-oxobutanoic acid. L-Valine + H2O + NAD+ <=> 3-Methyl-2-oxobutanoic acid + Ammonia + NADH + H+ (R01434, EC 1.4.1.9). Catalysed by leucine dehydrogenase: AD006_07590.
2-Methyl-3-oxopropanoate => Propanoyl-CoA. 2-Methyl-3-oxopropanoate + CoA + NAD+ <=> Propanoyl-CoA + CO2 + NADH + H+ (R00922, EC 1.2.1.27). Catalysed by malonate-semialdehyde dehydrogenase (acetylating) / methylmalonate-semialdehyde dehydrogenase: AD006_18155.
L-Isoleucine <=> (S)-3-Methyl-2-oxopentanoic acid. L-Isoleucine + 2-Oxoglutarate <=> (S)-3-Methyl-2-oxopentanoic acid + L-Glutamate (R02199, EC 2.6.1.42). Catalysed by branched-chain amino acid aminotransferase: AD006_14935.

Modules complete in this genome
Leucine degradation, leucine => acetoacetate + acetyl-CoA (M00036)
Propanoyl-CoA metabolism, propanoyl-CoA => succinyl-CoA (M00741)
